A KEGG organism pathway
Organism: Chromobacterium phragmitis IIBBL 112-1 (Prokaryotes > Bacteria > Betaproteobacteria > Chromobacterium)
The steps and any description are KEGG's general ones. This genome's genes are matched to them by orthology.

[Reactions]
- L-Tyrosine <=> 3-(4-Hydroxyphenyl)pyruvate. L-Tyrosine + 2-Oxoglutarate <=> 3-(4-Hydroxyphenyl)pyruvate + L-Glutamate (R00734, EC 2.6.1.57, 2.6.1.9). Catalysed by histidinol-phosphate aminotransferase: DK842_09155, DK842_06210; aromatic-amino-acid transaminase: DK842_19225, DK842_07690.
- Prephenate => 3-(4-Hydroxyphenyl)pyruvate. Prephenate + NAD+ <=> 3-(4-Hydroxyphenyl)pyruvate + CO2 + NADH + H+ (R01728, EC 1.3.1.12). Catalysed by prephenate dehydrogenase: DK842_01985.

The pathway described above: Novobiocin biosynthesis - Chromobacterium phragmitis IIBBL 112-1
KEGG pathway chri00401
Class: Metabolism > Biosynthesis of other secondary metabolites
